A KEGG organism pathway
Organism: Chlamydia psittaci 01DC12 (Prokaryotes > Bacteria > Chlamydiota > Chlamydia)
Derived from the reference map by orthology, which does not show that the pathway is active here.

## Reactions
* L-Glutamine => D-Glucosamine 6-phosphate. L-Glutamine + D-Fructose 6-phosphate <=> L-Glutamate + D-Glucosamine 6-phosphate (R00768, EC 2.6.1.16). Catalysed by glutamine---fructose-6-phosphate transaminase (isomerizing): glmS (BN356_7801).
* L-Aspartate <=> Oxaloacetate. L-Aspartate + 2-Oxoglutarate <=> Oxaloacetate + L-Glutamate (R00355, EC 2.6.1.1). Catalysed by aspartate aminotransferase: BN356_0051.

Name of this pathway: Alanine, aspartate and glutamate metabolism - Chlamydia psittaci 01DC12
KEGG pathway cpsd00250
Class: Metabolism > Amino acid metabolism
